Histidine metabolism in Helicobacter pylori GAM244Ai
Subsystem of AGORA2 Helicobacter pylori GAM244Ai, a genome-scale metabolic model of Helicobacter pylori GAM244Ai, version 2.01. It holds 3 reactions and 4 genes.
Reactions are grouped by the subsystem they have in other AGORA2 strains.

1. Imidazole Acetaldeyde Dehydrogenase, EC 1.2.1.3
   H2O + imidazole-4-acetaldehyde + NAD+ -> 2 H+ + imidazol-4-ylacetate + NADH  (cytoplasm)
   Genes: WP_001944687.1

2. iad[c] amidohydrolase, EC 3.5.1.4
   H2O + Indole-3-acetamide -> indole-3-acetate + Ammonium  (cytoplasm)
   Genes: HMPREF1407_RS05695

3. Imidazolonepropionase, EC 3.5.2.7
   4-Imidazolone-5-propanoate + H2O -> N-Formimidoyl-L-glutamate + H+  (cytoplasm)
   Genes: WP_001944314.1 or HMPREF1407_RS02005

Genes: WP_001944687.1, HMPREF1407_RS05695, WP_001944314.1, HMPREF1407_RS02005